One subsystem of AGORA2 Escherichia coli ETEC H10407, a genome-scale metabolic model of Escherichia coli ETEC H10407, version 2.01: 13 reactions and 11 genes.

reaction | equation | compartment | EC | gene rule | PMID
1-Phosphatidyl-1D-Myo-Inositol-3, 4-Bisphosphate 4-Phosphohydrolase | H2O + 1-phosphatidyl-1D-myo-inositol 3,4-bisphosphate(5-) => 1-phosphatidyl-1D-myo-inositol 3-phosphate(3-) + phosphate | cytosol | 3.1.3.66 | ETEC_RS24855 | -
Phosphatidylinositol-3, 4, 5-Trisphosphate 3-Phosphatase | H2O + 1-phosphatidyl-1D-myo-inositol 3,4-bisphosphate(5-) => 1-phosphatidyl-1D-myo-inositol 4-phosphate(3-) + phosphate | cytosol | 3.1.3.67 | WP_000106837.1 | -
ATP:1-phosphatidyl-1D-myo-inositol-4-phosphate 5-phosphotransferase | ATP + 1-phosphatidyl-1D-myo-inositol 4-phosphate(3-) <=> ADP + H+ + phosphatidylinositol 4,5-bisphosphate | cytosol | - | WP_000193393.1 or WP_000818618.1 | -
Phosphatidylinositol-3,4,5-trisphosphate 3-phosphohydrolase | H2O + 1-phosphatidyl-1D-myo-inositol 3,4,5-trisphosphate(7-) <=> phosphatidylinositol 4,5-bisphosphate + phosphate | cytosol | - | WP_000949112.1 | -
Inositol-1, 3-Bisphosphate 3-Phosphatase | H2O + 1D-myo-Inositol 1,3-bisphosphate => 1D-myo-inositol 1-phosphate(2-) + phosphate | cytosol | 3.1.3.64 | WP_000106837.1 | -
Myo-Inositol 1-Phosphatase | H2O + 1D-myo-inositol 1-phosphate(2-) => myo-inositol + phosphate | cytosol | 3.1.3.25 | ETEC_RS14630 | -
Inositol-1, 4, 5-Trisphosphate 3-Kinase | ATP + 1D-myo-inositol 1,4,5-trisphosphate(6-) => ADP + H+ + 1D-myo-inositol 1,3,4,5-tetrakisphosphate(8-) | cytosol | - | WP_000570539.1 or ETEC_RS05360 | -
Inositol-1, 3, 4, 5-Trisphosphate 5-Phosphatase | H2O + 1D-myo-inositol 1,3,4,5-tetrakisphosphate(8-) => 1D-myo-inositol 1,3,4-trisphosphate(6-) + phosphate | cytosol | - | WP_000589409.1 | -
Inositol-1, 4, 5-Trisphosphate 5-Phosphatase | H2O + 1D-myo-inositol 1,4,5-trisphosphate(6-) => (1R,2R,3R,4R,5R,6S)-2,3,5,6-tetrahydroxy-4-(phosphonatooxy)cyclohexyl phosphate + phosphate | cytosol | - | WP_000589409.1 | -
Inositol-3, 4-Bisphosphate 4-Phosphatase | H2O + 1D-myo-Inositol 3,4-bisphosphate => 1D-myo-inositol 3-phosphate(2-) + phosphate | cytosol | 3.1.3.66 | ETEC_RS24855 | -
Myo-Inositol 3-Phosphatase | H2O + 1D-myo-inositol 3-phosphate(2-) => myo-inositol + phosphate | cytosol | 3.1.3.25 | ETEC_RS14630 | -
Myo-Inositol 4-Phosphatase | H2O + 1D-myo-inositol 4-phosphate(2-) => myo-inositol + phosphate | cytosol | 3.1.3.25 | ETEC_RS14630 | -
myo-Inositol-hexakisphosphate 6-phosphohydrolase | H2O + myo-inositol hexakisphosphate(12-) <=> myo-inositol 1,3,4,5,6-pentakisphosphate(10-) + phosphate | cytosol | - | WP_001132956.1 or ETEC_RS25890 | -

Genes: ETEC_RS24855, WP_000106837.1, WP_000589409.1, WP_000570539.1, ETEC_RS05360, ETEC_RS14630, WP_001132956.1, ETEC_RS25890, WP_000949112.1, WP_000193393.1, WP_000818618.1

Subsystem: Inositol phosphate metabolism